EXC-STARCH-N27 in an organism or community that the file does not name
Subsystem of filtered-Reactions.tbl (DriesClose/Validation-PaRMMoSaHN), a genome-scale metabolic model of an organism or community that the file does not name. It holds 3 reactions and 18 genes.

- H2O + ATP → H+ + ADP + Phosphate in the cytosol. ATP phosphohydrolase (protein-secreting) (EC 7.1.2.2, 3.6.3.14), encoded by ((NOEMGP_14050 or NOEMGP_15090 or NOEMGP_17250) and NOEMGP_17260) or NOEMGP_00110 or NOEMGP_01065 or NOEMGP_04945 or NOEMGP_05380 or NOEMGP_06730 or NOEMGP_08180 or NOEMGP_08330 or NOEMGP_21585.
- H2O [cytosol] + ATP [cytosol] + Maltose [extracellular space] → H+ [cytosol] + Maltose [cytosol] + ADP [cytosol] + Phosphate [cytosol]. Maltose-ABC transport (EC 3.6.3.18, 3.6.3.19, 3.A.1.1.-), encoded by NOEMGP_00110 or NOEMGP_00115 or NOEMGP_06730 or NOEMGP_08330 or NOEMGP_15755.
- H2O [cytosol] + ATP [cytosol] + Amylotriose [extracellular space] → H+ [cytosol] + ADP [cytosol] + Phosphate [cytosol] + Amylotriose [cytosol]. ATP phosphohydrolase (disaccharide-importing) (EC 3.6.3.18, 7.5.2.2), encoded by NOEMGP_00110 or NOEMGP_06730 or NOEMGP_08330 or NOEMGP_10235 or NOEMGP_11390 or NOEMGP_11965 or NOEMGP_14830 or NOEMGP_15755.

Genes: NOEMGP_14050, NOEMGP_15090, NOEMGP_17250, NOEMGP_17260, NOEMGP_00110, NOEMGP_01065, NOEMGP_04945, NOEMGP_05380, NOEMGP_06730, NOEMGP_08180, NOEMGP_08330, NOEMGP_21585, NOEMGP_00115, NOEMGP_15755, NOEMGP_10235, NOEMGP_11390, NOEMGP_11965, NOEMGP_14830